Pathway: Arginine and proline metabolism - Acinetobacter sp. C26M
KEGG pathway accz00330
Organism: Acinetobacter sp. C26M
Projected from a reference pathway through KEGG orthologs, so not all of it need apply to this organism.
Only part of this genome's gene assignments is listed here.
Class: Metabolism > Amino acid metabolism

Proline degradation, proline => glutamate (module M00970, complete in this genome):
1. L-Proline => (S)-1-Pyrroline-5-carboxylate. L-Proline + Quinone <=> (S)-1-Pyrroline-5-carboxylate + Hydroquinone (R01253, EC 1.5.5.2). Catalysed by RHH-type transcriptional regulator, proline utilization regulon repressor / proline dehydrogenase / delta 1-pyrroline-5-carboxylate dehydrogenase: putA (NDN11_10420).
2. (S)-1-Pyrroline-5-carboxylate <=> L-Glutamate 5-semialdehyde. L-Glutamate 5-semialdehyde <=> (S)-1-Pyrroline-5-carboxylate + H2O (R03314). Non-enzymatic.
3. L-Glutamate 5-semialdehyde => L-Glutamate. L-Glutamate 5-semialdehyde + NADP+ + H2O <=> L-Glutamate + NADPH + H+ (R13148, EC 1.2.1.88). Catalysed by RHH-type transcriptional regulator, proline utilization regulon repressor / proline dehydrogenase / delta 1-pyrroline-5-carboxylate dehydrogenase: putA.

Further reactions:
L-Arginine => N2-Succinyl-L-arginine. Succinyl-CoA + L-Arginine <=> CoA + N2-Succinyl-L-arginine (R00832, EC 2.3.1.109). Catalysed by arginine N-succinyltransferase: astA (NDN11_12020).
N-Succinyl-L-glutamate 5-semialdehyde => N-Succinyl-L-glutamate. N-Succinyl-L-glutamate 5-semialdehyde + NAD+ + H2O <=> N-Succinyl-L-glutamate + NADH + H+ (R05049, EC 1.2.1.71). Catalysed by succinylglutamic semialdehyde dehydrogenase: astD (NDN11_05490).
L-Glutamate 5-semialdehyde => L-Glutamate. L-Glutamate 5-semialdehyde + NAD+ + H2O <=> L-Glutamate + NADH + H+ (R00245, EC 1.2.1.88). Catalysed by RHH-type transcriptional regulator, proline utilization regulon repressor / proline dehydrogenase / delta 1-pyrroline-5-carboxylate dehydrogenase: putA.
(S)-1-Pyrroline-5-carboxylate => L-Glutamate. (S)-1-Pyrroline-5-carboxylate + NAD+ + 2 H2O <=> L-Glutamate + NADH + H+ (R00707, EC 1.2.1.88). Catalysed by RHH-type transcriptional regulator, proline utilization regulon repressor / proline dehydrogenase / delta 1-pyrroline-5-carboxylate dehydrogenase: putA.
L-4-Hydroxyglutamate semialdehyde => L-erythro-4-Hydroxyglutamate. L-erythro-4-Hydroxyglutamate + NADH + H+ <=> L-4-Hydroxyglutamate semialdehyde + NAD+ + H2O (R05051, EC 1.2.1.88). Catalysed by RHH-type transcriptional regulator, proline utilization regulon repressor / proline dehydrogenase / delta 1-pyrroline-5-carboxylate dehydrogenase: putA.
L-1-Pyrroline-3-hydroxy-5-carboxylate => L-erythro-4-Hydroxyglutamate. L-1-Pyrroline-3-hydroxy-5-carboxylate + NAD+ + 2 H2O <=> L-erythro-4-Hydroxyglutamate + NADH + H+ (R04444, EC 1.2.1.88). Catalysed by RHH-type transcriptional regulator, proline utilization regulon repressor / proline dehydrogenase / delta 1-pyrroline-5-carboxylate dehydrogenase: putA.
L-1-Pyrroline-3-hydroxy-5-carboxylate => L-erythro-4-Hydroxyglutamate. L-1-Pyrroline-3-hydroxy-5-carboxylate + NADP+ + 2 H2O <=> L-erythro-4-Hydroxyglutamate + NADPH + H+ (R04445, EC 1.2.1.88). Catalysed by RHH-type transcriptional regulator, proline utilization regulon repressor / proline dehydrogenase / delta 1-pyrroline-5-carboxylate dehydrogenase: putA.

Modules complete in this genome:
Proline degradation, proline => glutamate (M00970)
